One subsystem of Gut microbiome atlas model msp_1126, a genome-scale metabolic model of Prevotella corporis (metagenomic species pangenome msp_1126): 16 reactions.
The model file names no subsystems; reactions are grouped by the subsystem or pathway that their identifiers have in BiGG, VMH, KEGG or MetaCyc, so a group may be only a fragment of its pathway.

reaction | equation | compartment | EC | gene rule | PMID
NAD+ phosphohydrolase | H2O + NAD => AMP + Nicotinamide ribonucleotide | cytosol | 3.6.1.22, 3.6.1.9 | - | -
ATP:nicotinamide-nucleotide adenylyltransferase | ATP + Nicotinamide ribonucleotide <=> NAD + PPi | cytosol | 2.7.7.1, 2.7.7.18 | - | -
Nicotinamide-D-ribonucleotide amidohydrolase | H2O + Nicotinamide ribonucleotide => NH3 + Nicotinate ribonucleotide | cytosol | 3.5.1.42 | - | -
Nicotinate D-ribonucleotide:pyrophosphate phosphoribosyltransferase | PPi + Nicotinate ribonucleotide <=> H+ + PRPP + Niacin | cytosol | 2.4.2.11 | - | -
Nicotinate-nucleotide:pyrophosphate phosphoribosyltransferase | CO2 + PPi + Nicotinate ribonucleotide <=> 2 H+ + PRPP + Quinolinate | cytosol | 2.4.2.19 | - | -
Nicotinate D-ribonucleoside:orthophosphate ribosyltransferase | Phosphate + Nicotinate D-ribonucleoside <=> Niacin + Ribose 1-phosphate | cytosol | 2.4.2.1 | - | -
N-Ribosylnicotinamide:orthophosphate ribosyltransferase | Phosphate + N-Ribosylnicotinamide <=> Nicotinamide + Ribose 1-phosphate | cytosol | 2.4.2.1 | - | -
Nicotinamide amidohydrolase | H2O + Nicotinamide => NH3 + Niacin | cytosol | 3.5.1.19 | - | -
ATP:nicotinamide-nucleotide adenylyltransferase | ATP + Nicotinate ribonucleotide <=> PPi + Deamido-NAD | cytosol | 2.7.7.1, 2.7.7.18 | - | -
Deamido-NAD+:L-glutamine amido-ligase (AMP-forming) | H2O + ATP + L-Glutamine + Deamido-NAD => NAD + PPi + AMP + L-Glutamate | cytosol | 6.3.5.1 | - | -
Deamino-NAD+ nucleotidohydrolase | H2O + Deamido-NAD => AMP + Nicotinate ribonucleotide | cytosol | 3.6.1.9, 3.6.1.22 | - | -
Nicotinate D-ribonucleotide phosphohydrolase | H2O + Nicotinate ribonucleotide => Phosphate + H+ + Nicotinate D-ribonucleoside | cytosol | 3.1.3.5 | - | -
Nicotinamide ribonucleotide phosphohydrolase | H2O + Nicotinamide ribonucleotide => Phosphate + H+ + N-Ribosylnicotinamide | cytosol | 3.1.3.5 | - | -
ATP:NAD+ 2'-phosphotransferase | ATP + NAD => NADP + ADP | cytosol | 2.7.1.23 | - | -
L-aspartate oxidase | O2 + L-Aspartate => H2O2 + H+ + Iminoaspartate | cytosol | 1.4.3.16 | - | -
quinolinate synthase | Glycerone-phosphate + Iminoaspartate => 2 H2O + Phosphate + H+ + Quinolinate | cytosol | 2.5.1.72 | - | -

Subsystem: Nicotinate and nicotinamide metabolism